# Thiamine metabolism - Halomonas sp. 'Soap Lake #7'
KEGG pathway haso00730
Organism: Halomonas sp. 'Soap Lake #7' (Prokaryotes > Bacteria > other Gammaproteobacteria > Halomonas)
Projected from a reference pathway through KEGG orthologs, so not all of it need apply to this organism.
Only part of this genome's gene assignments is listed here.
Class: Metabolism > Metabolism of cofactors and vitamins

Thiamine salvage pathway, HMP/HET => TMP (module M00899, complete in this genome)
1. 5-(2-Hydroxyethyl)-4-methylthiazole => 4-Methyl-5-(2-phosphooxyethyl)thiazole. ATP + 5-(2-Hydroxyethyl)-4-methylthiazole <=> ADP + 4-Methyl-5-(2-phosphooxyethyl)thiazole (R04448, EC 2.7.1.50). Catalysed by hydroxyethylthiazole kinase: B2G49_20160.
2. New starting compound: 4-Amino-5-hydroxymethyl-2-methylpyrimidine => 4-Amino-2-methyl-5-(phosphooxymethyl)pyrimidine. ATP + 4-Amino-5-hydroxymethyl-2-methylpyrimidine <=> ADP + 4-Amino-2-methyl-5-(phosphooxymethyl)pyrimidine (R03471, EC 2.7.1.49). Catalysed by hydroxymethylpyrimidine/phosphomethylpyrimidine kinase: B2G49_17990, B2G49_18970.
3. 4-Amino-2-methyl-5-(phosphooxymethyl)pyrimidine => 4-Amino-5-hydroxymethyl-2-methylpyrimidine diphosphate. ATP + 4-Amino-2-methyl-5-(phosphooxymethyl)pyrimidine <=> ADP + 4-Amino-5-hydroxymethyl-2-methylpyrimidine diphosphate (R04509, EC 2.7.4.7). Catalysed by hydroxymethylpyrimidine/phosphomethylpyrimidine kinase: B2G49_17990, B2G49_18970.
4. 4-Amino-5-hydroxymethyl-2-methylpyrimidine diphosphate + 4-Methyl-5-(2-phosphooxyethyl)thiazole => Thiamin monophosphate. 4-Amino-5-hydroxymethyl-2-methylpyrimidine diphosphate + 4-Methyl-5-(2-phosphooxyethyl)thiazole <=> Diphosphate + Thiamin monophosphate (R03223, EC 2.5.1.3). Catalysed by thiamine-phosphate pyrophosphorylase: B2G49_20155.

Thiamine biosynthesis, prokaryotes, AIR (+ DXP/glycine) => TMP/TPP (module M00895, partly present)
1. Sulfur-carrier protein => Adenylyl-[sulfur-carrier protein]. Reaction R07459.
2. Adenylyl-[sulfur-carrier protein] => Thiocarboxy-[sulfur-carrier protein]. Reaction R07461.
3. New starting compound: Glycine => Iminoglycine. Glycine + Oxygen <=> Iminoglycine + Hydrogen peroxide (R07463, EC 1.4.3.19). Catalysed by glycine oxidase: B2G49_21105.
4. 1-Deoxy-D-xylulose 5-phosphate + Iminoglycine + Thiocarboxy-[sulfur-carrier protein] => 2-[(2R,5Z)-2-Carboxy-4-methylthiazol-5(2H)-ylidene]ethyl phosphate. 1-Deoxy-D-xylulose 5-phosphate + Iminoglycine + Thiocarboxy-[sulfur-carrier protein] <=> 2-[(2R,5Z)-2-Carboxy-4-methylthiazol-5(2H)-ylidene]ethyl phosphate + Sulfur-carrier protein + 2 H2O (R10247, EC 2.8.1.10). Catalysed by thiazole synthase: B2G49_17910.
5. 2-[(2R,5Z)-2-Carboxy-4-methylthiazol-5(2H)-ylidene]ethyl phosphate => 2-(2-Carboxy-4-methylthiazol-5-yl)ethyl phosphate. Reaction R09977.
6. New starting compound: Aminoimidazole ribotide => 4-Amino-2-methyl-5-(phosphooxymethyl)pyrimidine. Aminoimidazole ribotide + S-Adenosyl-L-methionine <=> 4-Amino-2-methyl-5-(phosphooxymethyl)pyrimidine + 5'-Deoxyadenosine + L-Methionine + Formate + CO (R03472, EC 4.1.99.17). Catalysed by phosphomethylpyrimidine synthase: B2G49_02140.
7. 4-Amino-2-methyl-5-(phosphooxymethyl)pyrimidine => 4-Amino-5-hydroxymethyl-2-methylpyrimidine diphosphate. Reaction R04509 (B2G49_17990, B2G49_18970), as in step 3 of module M00899.
8. 4-Amino-5-hydroxymethyl-2-methylpyrimidine diphosphate + 2-(2-Carboxy-4-methylthiazol-5-yl)ethyl phosphate => Thiamin monophosphate. 4-Amino-5-hydroxymethyl-2-methylpyrimidine diphosphate + 2-(2-Carboxy-4-methylthiazol-5-yl)ethyl phosphate <=> Thiamin monophosphate + Diphosphate + CO2 (R10712, EC 2.5.1.3). Catalysed by thiamine-phosphate pyrophosphorylase: B2G49_20155.
9. Thiamin monophosphate => Thiamin diphosphate. ATP + Thiamin monophosphate <=> ADP + Thiamin diphosphate (R00617, EC 2.7.4.16). Catalysed by thiamine-monophosphate kinase: B2G49_10620.

Further reactions
Thiamin monophosphate => Thiamine. Thiamin monophosphate + H2O <=> Thiamine + Orthophosphate (R02135, EC 3.1.3.100). Catalysed by ribosome biogenesis GTPase / thiamine phosphate phosphatase: B2G49_04905.
Thiamin diphosphate => Thiamin monophosphate. Thiamin diphosphate + H2O <=> Thiamin monophosphate + Orthophosphate (R00615, EC 3.6.1.-). Catalysed by ribosome biogenesis GTPase / thiamine phosphate phosphatase: B2G49_04905.
Thiamin diphosphate => Thiamin triphosphate. Thiamin diphosphate + ADP <=> Thiamin triphosphate + AMP (R11319, EC 2.7.4.3). Catalysed by adenylate kinase: B2G49_00160.
Thiamine => 4-Amino-5-hydroxymethyl-2-methylpyrimidine + 5-(2-Hydroxyethyl)-4-methylthiazole. Thiamine + H2O <=> 4-Amino-5-hydroxymethyl-2-methylpyrimidine + 5-(2-Hydroxyethyl)-4-methylthiazole + H+ (R02133, EC 3.5.99.2). Catalysed by thiaminase (transcriptional activator TenA): B2G49_02145.
4-Amino-5-aminomethyl-2-methylpyrimidine => 4-Amino-5-hydroxymethyl-2-methylpyrimidine. 4-Amino-5-aminomethyl-2-methylpyrimidine + H2O <=> 4-Amino-5-hydroxymethyl-2-methylpyrimidine + Ammonia (R09993, EC 3.5.99.2). Catalysed by thiaminase (transcriptional activator TenA): B2G49_02145.
D-Glyceraldehyde 3-phosphate + Pyruvate => 1-Deoxy-D-xylulose 5-phosphate. Pyruvate + D-Glyceraldehyde 3-phosphate <=> 1-Deoxy-D-xylulose 5-phosphate + CO2 (R05636, EC 2.2.1.7). Catalysed by 1-deoxy-D-xylulose-5-phosphate synthase: B2G49_17665.
[Enzyme]-cysteine + L-Cysteine => [Enzyme]-S-sulfanylcysteine. [Enzyme]-cysteine + L-Cysteine <=> [Enzyme]-S-sulfanylcysteine + L-Alanine (R07460, EC 2.8.1.7). Catalysed by cysteine desulfurase: B2G49_13310.

Modules complete in this genome
Thiamine salvage pathway, HMP/HET => TMP (M00899)
